2-Oxocarboxylic acid metabolism - Pseudonocardia sp. EC080610-09
KEGG pathway pseq01210
Organism: Pseudonocardia sp. EC080610-09 (Prokaryotes > Bacteria > Actinomycetota > Pseudonocardia)
Projected from a reference pathway through KEGG orthologs, so not all of it need apply to this organism.
Class: Pathway map

2-Oxocarboxylic acids, also called 2-oxo acids and alpha-keto acids, are the most elementary set of metabolites that includes pyruvate (2-oxopropanoate), 2-oxobutanoate, oxaloacetate (2-oxosuccinate) and 2-oxoglutarate. This diagram illustrates the architecture of chain extension and modification reaction modules for 2-oxocarboxylic acids. The chain extension module RM001 is a tricarboxylic pathway where acetyl-CoA derived carbon is used to extend the chain length by one. The chain modification modules RM002 (including RM032) and RM033, together with a reductive amination step (RC00006 or RC00036), generate basic and branched-chain amino acids, respectively. The modification module RM030 is used in the biosynthesis of glucosinolates, a class of plant secondary metabolites, for conversion to oxime followed by addition of thio-glucose moiety. Furthermore, the chain extension from 2-oxoadipate to 2-oxosuberate is followed by coenzyme B biosynthesis in methonogenic archaea.

Valine/isoleucine biosynthesis, pyruvate => valine / 2-oxobutanoate => isoleucine (module M00019, complete in this genome)
(1) Pyruvate => (S)-2-Acetolactate. (S)-2-Acetolactate + CO2 <=> 2 Pyruvate (R00226, EC 2.2.1.6). Catalysed by acetolactate synthase I/II/III large subunit: AD006_11625, AD006_21050, AD006_21950, AD006_23600, AD006_29230; acetolactate synthase I/III small subunit: AD006_11630.
(2) (S)-2-Acetolactate <=> 3-Hydroxy-3-methyl-2-oxobutanoic acid (R05071, EC 1.1.1.86). Catalysed by ketol-acid reductoisomerase: AD006_00305, AD006_11635.
(3) 3-Hydroxy-3-methyl-2-oxobutanoic acid => (R)-2,3-Dihydroxy-3-methylbutanoate. (R)-2,3-Dihydroxy-3-methylbutanoate + NADP+ <=> 3-Hydroxy-3-methyl-2-oxobutanoic acid + NADPH + H+ (R04440, EC 1.1.1.86). Catalysed by ketol-acid reductoisomerase: AD006_00305, AD006_11635.
* Alternative to steps 2-3: (S)-2-Acetolactate => (R)-2,3-Dihydroxy-3-methylbutanoate. (R)-2,3-Dihydroxy-3-methylbutanoate + NADP+ <=> (S)-2-Acetolactate + NADPH + H+ (R04439, EC 1.1.1.86). Catalysed by ketol-acid reductoisomerase: AD006_00305, AD006_11635.
(4) (R)-2,3-Dihydroxy-3-methylbutanoate => 3-Methyl-2-oxobutanoic acid. (R)-2,3-Dihydroxy-3-methylbutanoate <=> 3-Methyl-2-oxobutanoic acid + H2O (R04441, EC 4.2.1.9). Catalysed by dihydroxy-acid dehydratase: AD006_11610.
(5) 3-Methyl-2-oxobutanoic acid <=> L-Valine. L-Valine + 2-Oxoglutarate <=> 3-Methyl-2-oxobutanoic acid + L-Glutamate (R01214, EC 2.6.1.42). Catalysed by branched-chain amino acid aminotransferase: AD006_14935.
(6) New starting compound: 2-Oxobutanoate => (S)-2-Aceto-2-hydroxybutanoate. Pyruvate + 2-Oxobutanoate <=> (S)-2-Aceto-2-hydroxybutanoate + CO2 (R08648, EC 2.2.1.6). Catalysed by acetolactate synthase I/II/III large subunit: AD006_11625, AD006_21050, AD006_21950, AD006_23600, AD006_29230; acetolactate synthase I/III small subunit: AD006_11630.
(7) (S)-2-Aceto-2-hydroxybutanoate <=> (R)-3-Hydroxy-3-methyl-2-oxopentanoate (R05069, EC 1.1.1.86). Catalysed by ketol-acid reductoisomerase: AD006_00305, AD006_11635.
(8) (R)-3-Hydroxy-3-methyl-2-oxopentanoate => (R)-2,3-Dihydroxy-3-methylpentanoate. (R)-2,3-Dihydroxy-3-methylpentanoate + NADP+ <=> (R)-3-Hydroxy-3-methyl-2-oxopentanoate + NADPH + H+ (R05068, EC 1.1.1.86). Catalysed by ketol-acid reductoisomerase: AD006_00305, AD006_11635.
(9) (R)-2,3-Dihydroxy-3-methylpentanoate => (S)-3-Methyl-2-oxopentanoic acid. (R)-2,3-Dihydroxy-3-methylpentanoate <=> (S)-3-Methyl-2-oxopentanoic acid + H2O (R05070, EC 4.2.1.9). Catalysed by dihydroxy-acid dehydratase: AD006_11610.
(10) (S)-3-Methyl-2-oxopentanoic acid <=> L-Isoleucine. L-Isoleucine + 2-Oxoglutarate <=> (S)-3-Methyl-2-oxopentanoic acid + L-Glutamate (R02199, EC 2.6.1.42). Catalysed by branched-chain amino acid aminotransferase: AD006_14935.

Citrate cycle, first carbon oxidation, oxaloacetate => 2-oxoglutarate (module M00010, complete in this genome)
(1) Oxaloacetate + Acetyl-CoA => Citrate. Citrate + CoA <=> Acetyl-CoA + H2O + Oxaloacetate (R00351, EC 2.3.3.1). Catalysed by citrate synthase: AD006_02690, AD006_02705, AD006_08165, AD006_08190, AD006_19620, AD006_27380.
(2) Citrate => Isocitrate. Citrate <=> cis-Aconitate + H2O (R01325, EC 4.2.1.3). Catalysed by aconitate hydratase: acnA (AD006_17255). Then: Isocitrate <=> cis-Aconitate + H2O (R01900, EC 4.2.1.3). Catalysed by aconitate hydratase: acnA. Alternatively: Citrate <=> Isocitrate (R01324, EC 4.2.1.3). Catalysed by aconitate hydratase: acnA.
(3) Isocitrate => 2-Oxoglutarate. Isocitrate + NADP+ <=> Oxalosuccinate + NADPH + H+ (R01899, EC 1.1.1.42). Catalysed by isocitrate dehydrogenase: AD006_09920. Then: Oxalosuccinate <=> 2-Oxoglutarate + CO2 (R00268, EC 1.1.1.42). Catalysed by isocitrate dehydrogenase: AD006_09920. Alternatively: Isocitrate + NADP+ <=> 2-Oxoglutarate + CO2 + NADPH + H+ (R00267, EC 1.1.1.42). Catalysed by isocitrate dehydrogenase: AD006_09920.

Ornithine biosynthesis, glutamate => ornithine (module M00028, complete in this genome)
(1) L-Glutamate => N-Acetyl-L-glutamate. Acetyl-CoA + L-Glutamate <=> CoA + N-Acetyl-L-glutamate (R00259, EC 2.3.1.1). Catalysed by amino-acid N-acetyltransferase: AD006_25695; glutamate N-acetyltransferase / amino-acid N-acetyltransferase: AD006_21505.
(2) N-Acetyl-L-glutamate => N-Acetyl-L-glutamate 5-phosphate. ATP + N-Acetyl-L-glutamate <=> ADP + N-Acetyl-L-glutamate 5-phosphate (R02649, EC 2.7.2.8). Catalysed by acetylglutamate kinase: AD006_21500.
(3) N-Acetyl-L-glutamate 5-phosphate => N-Acetyl-L-glutamate 5-semialdehyde. N-Acetyl-L-glutamate 5-semialdehyde + Orthophosphate + NADP+ <=> N-Acetyl-L-glutamate 5-phosphate + NADPH + H+ (R03443, EC 1.2.1.38). Catalysed by N-acetyl-gamma-glutamyl-phosphate reductase: AD006_21510.
(4) N-Acetyl-L-glutamate 5-semialdehyde => N-Acetylornithine. N-Acetylornithine + 2-Oxoglutarate <=> N-Acetyl-L-glutamate 5-semialdehyde + L-Glutamate (R02283, EC 2.6.1.11). Catalysed by acetylornithine/N-succinyldiaminopimelate aminotransferase: AD006_21495.
(5) N-Acetylornithine => L-Ornithine. N-Acetylornithine + L-Glutamate <=> L-Ornithine + N-Acetyl-L-glutamate (R02282, EC 2.3.1.35). Catalysed by glutamate N-acetyltransferase / amino-acid N-acetyltransferase: AD006_21505.

Leucine biosynthesis, 2-oxoisovalerate => 2-oxoisocaproate (module M00432, complete in this genome)
(1) 3-Methyl-2-oxobutanoic acid + Acetyl-CoA => alpha-Isopropylmalate. alpha-Isopropylmalate + CoA <=> Acetyl-CoA + 3-Methyl-2-oxobutanoic acid + H2O (R01213, EC 2.3.3.13). Catalysed by 2-isopropylmalate synthase: AD006_03850.
(2) alpha-Isopropylmalate => (2R,3S)-3-Isopropylmalate. alpha-Isopropylmalate <=> 2-Isopropylmaleate + H2O (R03968, EC 4.2.1.33). Catalysed by 3-isopropylmalate/(R)-2-methylmalate dehydratase large subunit: AD006_11700, AD006_22020; 3-isopropylmalate/(R)-2-methylmalate dehydratase small subunit: AD006_11705, AD006_22015. Then: (2R,3S)-3-Isopropylmalate <=> 2-Isopropylmaleate + H2O (R04001, EC 4.2.1.33). Catalysed by 3-isopropylmalate/(R)-2-methylmalate dehydratase large subunit: AD006_11700, AD006_22020; 3-isopropylmalate/(R)-2-methylmalate dehydratase small subunit: AD006_11705, AD006_22015.
(3) (2R,3S)-3-Isopropylmalate => 4-Methyl-2-oxopentanoate. (2R,3S)-3-Isopropylmalate + NAD+ <=> (2S)-2-Isopropyl-3-oxosuccinate + NADH + H+ (R04426, EC 1.1.1.85). Catalysed by 3-isopropylmalate dehydrogenase: AD006_11650. Then: 4-Methyl-2-oxopentanoate + CO2 <=> (2S)-2-Isopropyl-3-oxosuccinate (R01652). Non-enzymatic.

Ectoine biosynthesis, aspartate => ectoine (module M00033, complete in this genome)
(1) L-Aspartate => 4-Phospho-L-aspartate. ATP + L-Aspartate <=> ADP + 4-Phospho-L-aspartate (R00480, EC 2.7.2.4). Catalysed by aspartate kinase: AD006_03835.
(2) 4-Phospho-L-aspartate => L-Aspartate 4-semialdehyde. L-Aspartate 4-semialdehyde + Orthophosphate + NADP+ <=> 4-Phospho-L-aspartate + NADPH + H+ (R02291, EC 1.2.1.11). Catalysed by aspartate-semialdehyde dehydrogenase: AD006_03830.
(3) L-Aspartate 4-semialdehyde => L-2,4-Diaminobutanoate. L-Glutamate + L-Aspartate 4-semialdehyde <=> 2-Oxoglutarate + L-2,4-Diaminobutanoate (R06977, EC 2.6.1.76). Catalysed by diaminobutyrate-2-oxoglutarate transaminase: AD006_07705.
(4) L-2,4-Diaminobutanoate => N(gamma)-Acetyldiaminobutyrate. L-2,4-Diaminobutanoate + Acetyl-CoA <=> N(gamma)-Acetyldiaminobutyrate + CoA (R06978, EC 2.3.1.178). Catalysed by L-2,4-diaminobutyric acid acetyltransferase: AD006_07700.
(5) N(gamma)-Acetyldiaminobutyrate => Ectoine. N(gamma)-Acetyldiaminobutyrate <=> H2O + Ectoine (R06979, EC 4.2.1.108). Catalysed by L-ectoine synthase: ectC (AD006_07710).

Isoleucine biosynthesis, pyruvate => 2-oxobutanoate (module M00535, partly present)
(1) Pyruvate => (R)-2-Methylmalate. Reaction R07399. No gene is listed for this step.
(2) (R)-2-Methylmalate => 2-Methylmaleate. (R)-2-Methylmalate <=> 2-Methylmaleate + H2O (R03896, EC 4.2.1.35). Catalysed by 3-isopropylmalate/(R)-2-methylmalate dehydratase large subunit: AD006_11700, AD006_22020; 3-isopropylmalate/(R)-2-methylmalate dehydratase small subunit: AD006_11705, AD006_22015.
(3) 2-Methylmaleate => D-erythro-3-Methylmalate. 2-Methylmaleate + H2O <=> D-erythro-3-Methylmalate (R03898, EC 4.2.1.35). Catalysed by 3-isopropylmalate/(R)-2-methylmalate dehydratase large subunit: AD006_11700, AD006_22020; 3-isopropylmalate/(R)-2-methylmalate dehydratase small subunit: AD006_11705, AD006_22015.
(4) D-erythro-3-Methylmalate => 2-Oxobutanoate. 2-Oxobutanoate + CO2 + NADH + H+ <=> D-erythro-3-Methylmalate + NAD+ (R00994, EC 1.1.1.85). Catalysed by 3-isopropylmalate dehydrogenase: AD006_11650.

Further reactions
* 2-Oxoglutarate => Succinyl-CoA. 2 Reduced ferredoxin + Succinyl-CoA + CO2 + 2 H+ <=> 2 Oxidized ferredoxin + 2-Oxoglutarate + CoA (R01197, EC 1.2.7.11, 1.2.7.3). Catalysed by 2-oxoglutarate/2-oxoacid ferredoxin oxidoreductase subunit alpha: AD006_08990; 2-oxoglutarate/2-oxoacid ferredoxin oxidoreductase subunit beta: AD006_08985.
* 2-Oxoglutarate => Succinyl-CoA. 2-Oxoglutarate + CoA + NAD+ <=> Succinyl-CoA + CO2 + NADH + H+ (R08549, EC 1.2.1.105). Catalysed by dihydrolipoyl dehydrogenase: AD006_14900, AD006_18760; multifunctional 2-oxoglutarate metabolism enzyme: kgd (AD006_10685).
* 2-Oxoadipate => Glutaryl-CoA. 2-Oxoadipate + CoA + NAD+ <=> Glutaryl-CoA + CO2 + NADH + H+ (R01933, EC 1.2.1.-). Catalysed by dihydrolipoyl dehydrogenase: AD006_14900, AD006_18760.
* 2-Oxoadipate <=> L-2-Aminoadipate. L-2-Aminoadipate + 2-Oxoglutarate <=> 2-Oxoadipate + L-Glutamate (R01939, EC 2.6.1.39). Catalysed by 2-aminoadipate transaminase: AD006_05605.
* Pyruvate => Acetyl-CoA. Pyruvate + CoA + NAD+ <=> Acetyl-CoA + CO2 + NADH + H+ (R00209, EC 1.2.1.104). Catalysed by pyruvate dehydrogenase E1 component: AD006_23645, AD006_25355; dihydrolipoyl dehydrogenase: AD006_14900, AD006_18760; pyruvate dehydrogenase E2 component (dihydrolipoyllysine-residue acetyltransferase): AD006_14895.
* Pyruvate => Acetyl-CoA. 2 Reduced ferredoxin + Acetyl-CoA + CO2 + 2 H+ <=> 2 Oxidized ferredoxin + Pyruvate + CoA (R01196, EC 1.2.7.11). Catalysed by 2-oxoglutarate/2-oxoacid ferredoxin oxidoreductase subunit alpha: AD006_08990; 2-oxoglutarate/2-oxoacid ferredoxin oxidoreductase subunit beta: AD006_08985.
* 3-Methyl-2-oxobutanoic acid => 2-Methylpropanoyl-CoA. 3-Methyl-2-oxobutanoic acid + CoA + NAD+ <=> 2-Methylpropanoyl-CoA + CO2 + NADH + H+ (R01210, EC 1.2.1.25). Catalysed by 2-oxoisovalerate dehydrogenase E1 component subunit alpha: AD006_05940; 2-oxoisovalerate dehydrogenase E1 component subunit beta: AD006_05945; dihydrolipoyl dehydrogenase: AD006_14900, AD006_18760; 2-oxoisovalerate dehydrogenase E2 component (dihydrolipoyl transacylase): AD006_05950.
* 2-Oxobutanoate <=> (S)-2-Aminobutanoate. (S)-2-Aminobutanoate + 2-Oxoglutarate <=> 2-Oxobutanoate + L-Glutamate (R10991, EC 2.6.1.42). Catalysed by branched-chain amino acid aminotransferase: AD006_14935.
* (S)-3-Methyl-2-oxopentanoic acid => (S)-2-Methylbutanoyl-CoA. (S)-3-Methyl-2-oxopentanoic acid + CoA + NAD+ <=> (S)-2-Methylbutanoyl-CoA + CO2 + NADH + H+ (R03171, EC 1.2.1.25). Catalysed by 2-oxoisovalerate dehydrogenase E1 component subunit alpha: AD006_05940; 2-oxoisovalerate dehydrogenase E1 component subunit beta: AD006_05945; dihydrolipoyl dehydrogenase: AD006_14900, AD006_18760; 2-oxoisovalerate dehydrogenase E2 component (dihydrolipoyl transacylase): AD006_05950.
* alpha-Isopropylmalate => (2R,3S)-3-Isopropylmalate. (2R,3S)-3-Isopropylmalate <=> alpha-Isopropylmalate (R10170, EC 4.2.1.33). Catalysed by 3-isopropylmalate/(R)-2-methylmalate dehydratase large subunit: AD006_11700, AD006_22020; 3-isopropylmalate/(R)-2-methylmalate dehydratase small subunit: AD006_11705, AD006_22015.
* (2R,3S)-3-Isopropylmalate => 4-Methyl-2-oxopentanoate. (2R,3S)-3-Isopropylmalate + NAD+ <=> 4-Methyl-2-oxopentanoate + CO2 + NADH + H+ (R10052, EC 1.1.1.85). Catalysed by 3-isopropylmalate dehydrogenase: AD006_11650.
* 4-Methyl-2-oxopentanoate <=> L-Leucine. L-Leucine + 2-Oxoglutarate <=> 4-Methyl-2-oxopentanoate + L-Glutamate (R01090, EC 2.6.1.42). Catalysed by branched-chain amino acid aminotransferase: AD006_14935.
* 4-Methyl-2-oxopentanoate => 3-Methylbutanoyl-CoA. 4-Methyl-2-oxopentanoate + CoA + NAD+ <=> 3-Methylbutanoyl-CoA + CO2 + NADH + H+ (R01651, EC 1.2.1.25). Catalysed by 2-oxoisovalerate dehydrogenase E1 component subunit alpha: AD006_05940; 2-oxoisovalerate dehydrogenase E1 component subunit beta: AD006_05945; dihydrolipoyl dehydrogenase: AD006_14900, AD006_18760; 2-oxoisovalerate dehydrogenase E2 component (dihydrolipoyl transacylase): AD006_05950.
* L-Alanine <=> Pyruvate. L-Alanine + Glyoxylate <=> Pyruvate + Glycine (R00369, EC 2.6.1.44, 2.6.1.-). Catalysed by alanine-glyoxylate transaminase / serine-glyoxylate transaminase / serine-pyruvate transaminase: AD006_14580, AD006_27135; 2-aminoadipate transaminase: AD006_05605.
* 2-(2'-Methylthio)ethylmalic acid <=> 3-(2'-Methylthio)ethylmalic acid (R08620, EC 4.2.1.170). Catalysed by 3-isopropylmalate/(R)-2-methylmalate dehydratase large subunit: AD006_11700, AD006_22020.
* Links 2-Oxo-5-methylthiopentanoic acid and Homomethionine. 2-Oxo-5-methylthiopentanoic acid + L-Amino acid <=> Homomethionine + 2-Oxo acid (R08622, EC 2.6.1.-). Catalysed by branched-chain amino acid aminotransferase: AD006_14935.
* 2-(3'-Methylthio)propylmalic acid <=> 3-(3'-Methylthio)propylmalic acid (R08624, EC 4.2.1.170). Catalysed by 3-isopropylmalate/(R)-2-methylmalate dehydratase large subunit: AD006_11700, AD006_22020.
* Links 2-Oxo-6-methylthiohexanoic acid and Dihomomethionine. 2-Oxo-6-methylthiohexanoic acid + L-Amino acid <=> Dihomomethionine + 2-Oxo acid (R08626, EC 2.6.1.-). Catalysed by branched-chain amino acid aminotransferase: AD006_14935.
* 2-(4'-Methylthio)butylmalic acid <=> 3-(4'-Methylthio)butylmalic acid (R08628, EC 4.2.1.170). Catalysed by 3-isopropylmalate/(R)-2-methylmalate dehydratase large subunit: AD006_11700, AD006_22020.
* 2-(5'-Methylthio)pentylmalic acid <=> 3-(5'-Methylthio)pentylmalic acid (R08634, EC 4.2.1.170). Catalysed by 3-isopropylmalate/(R)-2-methylmalate dehydratase large subunit: AD006_11700, AD006_22020.
* 2-(6'-Methylthio)hexylmalic acid <=> 3-(6'-Methylthio)hexylmalic acid (R08641, EC 4.2.1.170). Catalysed by 3-isopropylmalate/(R)-2-methylmalate dehydratase large subunit: AD006_11700, AD006_22020.
* 2-(7'-Methylthio)heptylmalic acid <=> 3-(7'-Methylthio)heptylmalic acid (R08645, EC 4.2.1.170). Catalysed by 3-isopropylmalate/(R)-2-methylmalate dehydratase large subunit: AD006_11700, AD006_22020.

Modules complete in this genome
* Valine/isoleucine biosynthesis, pyruvate => valine / 2-oxobutanoate => isoleucine (M00019)
* Ornithine biosynthesis, glutamate => ornithine (M00028)
* Ectoine biosynthesis, aspartate => ectoine (M00033)
* Citrate cycle, first carbon oxidation, oxaloacetate => 2-oxoglutarate (M00010)
* Citrate cycle, second carbon oxidation, 2-oxoglutarate => oxaloacetate (M00011)
* Leucine biosynthesis, 2-oxoisovalerate => 2-oxoisocaproate (M00432)
* Pyruvate oxidation, pyruvate => acetyl-CoA (M00307)
